# Cardiolipin Biosynthesis CL(18:4(6Z,9Z,12Z,15Z)/22:5(4Z,7Z,10Z,13Z,16Z)/20:4(5Z,8Z,11Z,14Z)/16:0) (SMP0253468)

Organism: Homo sapiens
Category: Metabolite Pathway / Metabolic

## Summary
Cardiolipin (CL) is an important component of the inner mitochondrial membrane where it constitutes about 20% of the total lipid composition. It is essential for the optimal function of numerous enzymes that are involved in mitochondrial energy metabolism (Wikipedia). Cardiolipin biosynthesis occurs mainly in the mitochondria, but there also exists an alternative synthesis route for CDP-diacylglycerol that takes place in the endoplasmic reticulum. This second route may supplement this pathway. All membrane-localized enzymes are coloured dark green in the image. First, dihydroxyacetone phosphate (or glycerone phosphate) from glycolysis is used by the cytosolic enzyme glycerol-3-phosphate dehydrogenase [NAD(+)] to synthesize sn-glycerol 3-phosphate. Second, the mitochondrial outer membrane enzyme glycerol-3-phosphate acyltransferase esterifies an acyl-group to the sn-1 position of sn-glycerol 3-phosphate to form 1-acyl-sn-glycerol 3-phosphate (lysophosphatidic acid or LPA). Third, the enzyme 1-acyl-sn-glycerol-3-phosphate acyltransferase converts LPA into phosphatidic acid (PA or 1,2-diacyl-sn-glycerol 3-phosphate) by esterifying an acyl-group to the sn-2 position of the glycerol backbone. PA is then transferred to the inner mitochondrial membrane to continue cardiolipin synthesis. Fourth, magnesium-dependent phosphatidate cytidylyltransferase catalyzes the conversion of PA into CDP-diacylglycerol. Fifth, CDP-diacylglycerol--glycerol-3-phosphate 3-phosphatidyltransferase synthesizes phosphatidylglycerophosphate (PGP). Sixth, phosphatidylglycerophosphatase and protein-tyrosine phosphatase dephosphorylates PGP to form phosphatidylglycerol (PG). Last, cardiolipin synthase catalyzes the synthesis of cardiolipin by transferring a phosphatidyl group from a second CDP-diacylglycerol to PG. It requires a divalent metal cation cofactor.

## References
PMID 16678169, PMID 21173190, PMID 22409430, PMID 18238778, PMID 16460752, PMID 24549054, PMID 7772607, PMID 14702039, PMID 17974005